# De Novo Triacylglycerol Biosynthesis TG(a-25:0/19:0/i-18:0) (SMP0038990, PW039894)

Organism: Homo sapiens
Category: Metabolic

## Reactions and transport
1. NADH + Dihydroxyacetone phosphate + Hydrogen Ion => NAD + Glycerol 3-phosphate; enzyme: Glycerol-3-phosphate dehydrogenase [NAD(+)], cytoplasmic (GPD1)
2. Anteisopentacosanoyl-CoA + Glycerol 3-phosphate => Coenzyme A + LPA(a-25:0/0:0); enzyme: Glycerol-3-phosphate acyltransferase 1, mitochondrial (GPAM)
3. LPA(a-25:0/0:0) + Nonadecanoyl-CoA => Coenzyme A + PA(a-25:0/19:0); enzyme: 1-acyl-sn-glycerol-3-phosphate acyltransferase alpha (AGPAT1)
4. Water + PA(a-25:0/19:0) => DG(a-25:0/19:0/0:0) + Phosphate; enzyme: Phosphatidate phosphatase LPIN1 (LPIN1)
5. DG(a-25:0/19:0/0:0) + Isooctadecanoyl-CoA => Coenzyme A + TG(a-25:0/19:0/i-18:0); enzyme: Diacylglycerol O-acyltransferase 1 (DGAT1)

## Linked pathways
Glycolysis via Dihydroxyacetone phosphate

## Proteins
Glycerol-3-phosphate acyltransferase 1, mitochondrial (GPAM, Q9HCL2); Glycerol-3-phosphate dehydrogenase [NAD(+)], cytoplasmic (GPD1, P21695); 1-acyl-sn-glycerol-3-phosphate acyltransferase alpha (AGPAT1, Q99943); Diacylglycerol O-acyltransferase 1 (DGAT1, O75907); Phosphatidate phosphatase LPIN1 (LPIN1, Q14693)

## Metabolites
Anteisopentacosanoyl-CoA; Coenzyme A; DG(a-25:0/19:0/0:0); Dihydroxyacetone phosphate; Glycerol 3-phosphate; Hydrogen Ion; Isooctadecanoyl-CoA; LPA(a-25:0/0:0); NAD; NADH; Nonadecanoyl-CoA; PA(a-25:0/19:0); Phosphate; TG(a-25:0/19:0/i-18:0); Water

## Description
A triglyceride (TG, triacylglycerol, TAG, or triacylglyceride) is an ester derived from glycerol and three fatty acids. Triglycerides are the main constituents of body fat in humans and other animals, as well as vegetable fat. They are also present in the blood to enable the bidirectional transference of adipose fat and blood glucose from the liver, and are a major component of human skin oils. (Wikipedia) De novo biosynthesis of triglycerides is also known as the phosphatidic acid pathway, and it is mainly associated with the liver and adipose tissue. All membrane-localized enzymes are coloured dark green in the image. First, dihydroxyacetone phosphate (or glycerone phosphate) from glycolysis is used by the cytosolic enzyme glycerol-3-phosphate dehydrogenase [NAD(+)] to synthesize sn-glycerol 3-phosphate. Second, the mitochondrial outer membrane enzyme glycerol-3-phosphate acyltransferase esterifies an acyl-group to the sn-1 position of sn-glycerol 3-phosphate to form 1-acyl-sn-glycerol 3-phosphate (lysophosphatidic acid or LPA). The next three steps are localized to the endoplasmic reticulum membrane. The enzyme 1-acyl-sn-glycerol-3-phosphate acyltransferase converts LPA into phosphatidic acid (1,2-diacyl-sn-glycerol 3-phosphate) by esterifying an acyl-group to the sn-2 position of the glycerol backbone. Next, magnesium-dependent phosphatidate phosphatase catalyzes the conversion of phosphatidic acid into diacylglycerol. Last, the enzyme diacylglycerol O-acyltransferase synthesizes triacylglycerol from diacylglycerol and a fatty acyl-CoA.

## References
PMID 18238778, PMID 21873652, PMID 16214399, PMID 8944226, PMID 24549054, PMID 7772607, PMID 14702039, PMID 17974005